iJL197 (jclachance/iJL208): genome-scale metabolic model of an organism or community that the file does not name
File iJL207_2018_11_15_09:25:24.json in the GitHub repository jclachance/iJL208.

The model has 357 reactions, 347 metabolites and 202 genes. Metabolites by compartment: cytosol 261, extracellular space 86.

Subsystems (reactions, genes):
- Extracellular exchange: 83, 0
- Transport: 64, 43
- Nucleotide Salvage Pathway: 63, 33
- tRNA Charging: 21, 25
- Cofactor and Prosthetic Group Biosynthesis: 18, 15
- Amino acid salvage: 17, 9
- Membrane Lipid Metabolism: 14, 12
- Inorganic Ion Transport and Metabolism: 14, 11
- Alternate Carbon Metabolism: 12, 14
- Glycolysis/Gluconeogenesis: 12, 15
- Folate Metabolism: 5, 3
- Cell Enveloppe Biosynthesis: 5, 4
- Pentose Phosphate Pathway: 5, 5
- Glycerophospholipid Metabolism: 4, 3
- Intracellular demand: 4, 0
- Reactions with no subsystem: 4, 5
- Oxydoreduction balance: 4, 3
- Pyruvate Metabolism: 3, 3
- Biomass and maintenance functions: 2, 0
- Energy Metabolism: 1, 8
- Sulfur Metabolism: 1, 1
- Anaplerotic Reactions: 1, 1

Biomass reaction Biomass objective function: 0.0004 10-Formyltetrahydrofolate [cytosol] + 0.0141109 1,2-Diacyl-sn-glycerol [cytosol] + 0.001 5-Formyltetrahydrofolate [cytosol] + 0.3199 Capsular polysaccharide M. florum [extracellular space] + 0.342076 L-Alanyl-tRNA(Ala) [cytosol] + 2.228e-12 S-Adenosyl-L-methionine [cytosol] + 0.0815901 L-Arginyl-tRNA(Arg) [cytosol] + 0.001 L-ascorbate-6-phosphate [cytosol] + 0.339866 L-Asparaginyl-tRNA(Asn) [cytosol] + 0.205108 L-Aspartyl-tRNA(Asp) [cytosol] + 0.160537 ATP [cytosol] + 0.0032 Calcium [cytosol] + 0.004737 Chloride [cytosol] + 0.001 Cardiolipin [cytosol] + 0.000576 Coenzyme A [cytosol] + 0.003158 Co2+ [cytosol] + 0.000120796 N-acylsphingosine/Ceramide [cytosol] + 0.117192 CTP [cytosol] + 0.0394483 L-Cysteinyl-tRNA(Cys) [cytosol] + 0.0626996 dATP [cytosol] + 0.0246069 dCTP [cytosol] + 0.0224071 dGTP [cytosol] + 0.0641777 dTTP [cytosol] + Flavin adenine dinucleotide oxidized [cytosol] + 0.0034 Fe3+ [cytosol] + 2.228e-12 N-Formylmethionyl-tRNA [cytosol] + 0.118348 L-Glutaminyl-tRNA(Gln) [cytosol] + 0.26136 L-Glutamyl-tRNA(Glu) [cytosol] + 0.414111 Glycyl-tRNA(Gly) [cytosol] + 0.150266 GTP [cytosol] + 0.0453561 L-Histidyl-tRNA(His) [cytosol] + 0.520291 L-Isoleucyl-tRNA(Ile) [cytosol] + 0.7063 potassium [cytosol] + 0.451932 L-Leucyl-tRNA(Leu) [cytosol] + 0.001 lipoate (protein bound) [cytosol] + 4.15326e-05 LysoPhosphatidylinositol 3,4,5-triphosphate [cytosol] + 0.399367 L-Lysine-tRNA (Lys) [cytosol] + 0.100479 L-Methionyl-tRNA (Met) [cytosol] + 0.1017 magnesium [cytosol] + 0.000223 5,10-Methylenetetrahydrofolate [cytosol] + 0.003158 Mn2+ [cytosol] + 0.003158 Molybdate [cytosol] + 0.001 Sodium [cytosol] + 0.0009 Nicotinamide adenine dinucleotide [cytosol] + 0.0162 Nicotinamide adenine dinucleotide phosphate [cytosol] + 0.003158 Nickel [cytosol] + 0.001 Ornithine [cytosol] + 5.09027e-05 1,2-dioctadecanoyl-sn-glycerol 3-phosphate/Phosphatidic acid [cytosol] + 0.000302875 Phosphatidylinositol 3,4,5-triphosphate [cytosol] + 6.97993e-05 1-Phosphatidyl-D-myo-inositol [cytosol] + 0.001 Pantetheine 4'-phosphate [cytosol] + 0.00395416 Phosphatidylcholine [cytosol] + 0.00172846 Phosphatidylglycerol [cytosol] + 0.230462 L-Phenylalanyl-tRNA(Phe) [cytosol] + 0.124751 L-Prolyl-tRNA(Pro) [cytosol] + 0.035 Putrescine [cytosol] + 0.000223 Riboflavin [cytosol] + 0.001 Sulfur [cytosol] + 0.376359 L-Seryl-tRNA(Ser) [cytosol] + 0.00686844 Sphingomyelin betaine [cytosol] + 0.007 Spermidine [cytosol] + 0.000223 5,6,7,8-Tetrahydrofolate [cytosol] + 0.000223 Thiamine diphosphate [cytosol] + 0.25926 L-Threonyl-tRNA(Thr) [cytosol] + 0.0393932 L-Tryptophanyl-tRNA(Trp) [cytosol] + 0.138592 L-Tyrosyl-tRNA(Tyr) [cytosol] + 0.135523 UTP [cytosol] + 0.305255 L-Valyl-tRNA(Val) [cytosol] + 0.003158 Zinc [cytosol] => 0.118348 L-Glutamyl-tRNA(Gln) [cytosol] + 0.342076 tRNA(Ala) [cytosol] + 0.0815901 tRNA(Arg) [cytosol] + 0.339866 tRNA(Asn) [cytosol] + 0.205108 tRNA(Asp) [cytosol] + 0.0394483 tRNA(Cys) [cytosol] + 0.26136 tRNA (Glu) [cytosol] + 0.414111 tRNA(Gly) [cytosol] + 0.0453561 tRNA(His) [cytosol] + 0.520291 tRNA(Ile) [cytosol] + 0.451932 tRNA(Leu) [cytosol] + 0.399367 tRNA(Lys) [cytosol] + 0.100479 tRNA(Met) [cytosol] + 0.230462 tRNA(Phe) [cytosol] + 0.124751 tRNA(Pro) [cytosol] + 0.376359 tRNA(Ser) [cytosol] + 0.25926 tRNA(Thr) [cytosol] + 0.0393932 tRNA(Trp) [cytosol] + 0.138592 tRNA(Tyr) [cytosol] + 0.305255 tRNA(Val) [cytosol]